One subsystem of SRR9220478.asm1 (Gibbons-Lab/2021_microbiome_course_data), a genome-scale metabolic model of an organism or community that the file does not name: 64 reactions and 2 genes.
The model file names no subsystems; reactions are grouped by the subsystem or pathway that their identifiers have in BiGG, VMH, KEGG or MetaCyc, so a group may be only a fragment of its pathway.

1. 23cAMP transport via diffusion (extracellular to periplasm)
   2',3'-Cyclic AMP [extracellular space] <=> 2',3'-Cyclic AMP [periplasm]
   MetaNetX MNXR94718

2. 23cCMP transport via diffusion (extracellular to periplasm)
   2',3'-Cyclic CMP [extracellular space] <=> 2',3'-Cyclic CMP [periplasm]
   MetaNetX MNXR94720

3. 23cGMP transport via diffusion (extracellular to periplasm)
   2',3'-Cyclic GMP [extracellular space] <=> 2',3'-Cyclic GMP [periplasm]
   MetaNetX MNXR94721

4. 23cUMP transport via diffusion (extracellular to periplasm)
   2',3'-Cyclic UMP [extracellular space] <=> 2',3'-Cyclic UMP [periplasm]
   MetaNetX MNXR94726

5. N-acetyl-D-mannosamine transport via diffusion (extracellular to periplasm)
   N-Acetyl-D-mannosamine [extracellular space] <=> N-Acetyl-D-mannosamine [periplasm]
   MetaNetX MNXR95277

6. N-acetylmuramate transport via diffusion (extracellular to periplasm)
   N-Acetylmuramate [extracellular space] => N-Acetylmuramate [periplasm]
   MetaNetX MNXR95279

7. Adenine transport via diffusion (extracellular to periplasm)
   Adenine [extracellular space] <=> Adenine [periplasm]
   MetaNetX MNXR95445

8. Agmatine transport via diffusion (extracellular to periplasm)
   Agmatine [extracellular space] <=> Agmatine [periplasm]
   MetaNetX MNXR95556

9. Allose transport via diffusion (extracellular to periplasm)
   D-Allose [extracellular space] <=> D-Allose [periplasm]
   MetaNetX MNXR95776

10. GlcNAc-anhMurNAc transport via diffusion (extracellular to periplasm)
   N-Acetyl-D-glucosamine(anhydrous)N-Acetylmuramic acid [extracellular space] <=> N-Acetyl-D-glucosamine(anhydrous)N-Acetylmuramic acid [periplasm]
   MetaNetX MNXR95839

11. Arbutin transport via diffusion (extracellular to periplasm)
   Arbutin [extracellular space] => Arbutin [periplasm]
   Rhea 35023, 35024; MetaNetX MNXR95933

12. L-asparagine transport via diffusion (extracellular to periplasm)
   L-Asparagine [extracellular space] <=> L-Asparagine [periplasm]
   MetaNetX MNXR96069

13. Beta-alanine transport via diffusion (extracellular to periplasm)
   Beta-Alanine [extracellular space] <=> Beta-Alanine [periplasm]
   MetaNetX MNXR95682

14. Calcium (Ca+2) transport via diffusion (extracellular to periplasm), EC 3.6.3.8
   Calcium [extracellular space] <=> Calcium [periplasm]
   Rhea 29671, 29672; MetaNetX MNXR96436

15. Cadmium (Cd+2) transport via diffusion (extracellular to periplasm)
   Cadmium [extracellular space] <=> Cadmium [periplasm]
   Rhea 28707, 28708; MetaNetX MNXR96499

16. Chitobiose transport via diffusion (extracellular to periplasm)
   N,N'-diacetylchitobiose [extracellular space] <=> N,N'-diacetylchitobiose [periplasm]
   MetaNetX MNXR138171

17. Chloride (Cl-1) transport via diffusion (extracellular to periplasm)
   Chloride [extracellular space] <=> Chloride [periplasm]
   Rhea 29823, 29824; MetaNetX MNXR96797

18. CO2 transport via diffusion (extracellular to periplasm)
   CO2 [extracellular space] <=> CO2 [periplasm]
   Genes: none (spontaneous)
   MetaNetX MNXR96810

19. DAMP transport via diffusion (extracellular to periplasm)
   DAMP [extracellular space] <=> DAMP [periplasm]
   MetaNetX MNXR97136

20. DCMP transport via diffusion (extracellular to periplasm)
   DCMP [extracellular space] <=> DCMP [periplasm]
   MetaNetX MNXR97186

21. D-serine transport via diffusion (extracellular to periplasm)
   D-Serine [extracellular space] <=> D-Serine [periplasm]
   Rhea 29455, 29456; MetaNetX MNXR97799

22. DTMP transport via diffusion (extracellular to periplasm)
   DTMP [extracellular space] <=> DTMP [periplasm]
   MetaNetX MNXR97806

23. DUMP transport via diffusion (extracellular to periplasm)
   DUMP [extracellular space] <=> DUMP [periplasm]
   MetaNetX MNXR97813

24. Iron (II) transport via diffusion (extracellular to periplasm)
   Fe2+ [extracellular space] <=> Fe2+ [periplasm]
   Genes: k141_37_191
   Rhea 28486, 28487; MetaNetX MNXR99505

25. Fumarate transport via diffusion (extracellular to periplasm)
   Fumarate [extracellular space] <=> Fumarate [periplasm]
   MetaNetX MNXR99715

26. Glycero-3-phosphocholine transport via diffusion (extracellular to periplasm)
   Sn-Glycero-3-phosphocholine [extracellular space] <=> Sn-Glycero-3-phosphocholine [periplasm]
   Rhea 32911, 32912; MetaNetX MNXR99874

27. Glycero-3-phosphoethanolamine transport via diffusion (extracellular to periplasm)
   Sn-Glycero-3-phosphoethanolamine [extracellular space] <=> Sn-Glycero-3-phosphoethanolamine [periplasm]
   MetaNetX MNXR99884

28. Glycerophoglycerol transport via diffusion (extracellular to periplasm)
   Glycerophosphoglycerol [extracellular space] <=> Glycerophosphoglycerol [periplasm]
   MetaNetX MNXR99886

29. Glycero-3-phospho-1-inositol transport via diffusion (extracellular to periplasm)
   Sn-Glycero-3-phospho-1-inositol [extracellular space] <=> Sn-Glycero-3-phospho-1-inositol [periplasm]
   Rhea 32915, 32916; MetaNetX MNXR99888

30. Glycerophosphserine transport via diffusion (extracellular to periplasm)
   Glycerophosphoserine [extracellular space] <=> Glycerophosphoserine [periplasm]
   MetaNetX MNXR99893

31. D-glucosamine transport via diffusion (extracellular to periplasm)
   D-Glucosamine [extracellular space] <=> D-Glucosamine [periplasm]
   MetaNetX MNXR100035

32. L-glutamine transport via diffusion (extracellular to periplasm)
   L-Glutamine [extracellular space] <=> L-Glutamine [periplasm]
   MetaNetX MNXR100259

33. Glycine betaine transport via diffusion (extracellular to periplasm)
   Glycine betaine [extracellular space] <=> Glycine betaine [periplasm]
   Rhea 28943, 28944; MetaNetX MNXR100317

34. Guanosine transport via diffusion (extracellular to periplasm)
   Guanosine [extracellular space] <=> Guanosine [periplasm]
   MetaNetX MNXR100433

35. H2O transport via diffusion (extracellular to periplasm)
   H2O [extracellular space] <=> H2O [periplasm]
   Genes: none (spontaneous)
   Rhea 29667, 29668; MetaNetX MNXR98641

36. L-histidine transport via diffusion (extracellular to periplasm)
   L-Histidine [extracellular space] <=> L-Histidine [periplasm]
   MetaNetX MNXR100649

37. Hexanoate transport via diffusion (extracellular to periplasm)
   Hexanoate (n-C6:0) [extracellular space] <=> Hexanoate (n-C6:0) [periplasm]
   MetaNetX MNXR100750

38. IMP transport via diffusion (extracellular to periplasm)
   IMP [extracellular space] <=> IMP [periplasm]
   MetaNetX MNXR100831

39. Inositol transport via diffusion (extracellular to periplasm)
   Myo-Inositol [extracellular space] <=> Myo-Inositol [periplasm]
   Rhea 32867, 32868; MetaNetX MNXR100848

40. L-lysine transport via diffusion (extracellular to periplasm)
   L-Lysine [extracellular space] <=> L-Lysine [periplasm]
   MetaNetX MNXR101269

41. 2-O-alpha-mannosyl-D-glycerate transport via diffusion (extracellular to periplasm)
   2(alpha-D-Mannosyl)-D-glycerate [extracellular space] <=> 2(alpha-D-Mannosyl)-D-glycerate [periplasm]
   MetaNetX MNXR101395

42. D-mannose transport via diffusion (extracellular to periplasm)
   D-Mannose [extracellular space] <=> D-Mannose [periplasm]
   MetaNetX MNXR101402

43. Magnesium (Mg+2) transport via diffusion (extracellular to periplasm)
   Magnesium [extracellular space] <=> Magnesium [periplasm]
   Rhea 29827, 29828; MetaNetX MNXR101507

44. Ammonia transport via diffusion (extracellular to periplasm)
   Ammonium [extracellular space] <=> Ammonium [periplasm]
   Genes: none (spontaneous)
   Rhea 28747, 28748; MetaNetX MNXR101950

45. Nickel transport via diffusion (extracellular to periplasm)
   Nickel [extracellular space] <=> Nickel [periplasm]
   Rhea 29831, 29832; MetaNetX MNXR101958

46. Oxygen transport via diffusion (extracellular to periplasm)
   O2 [extracellular space] <=> O2 [periplasm]
   Genes: none (spontaneous)
   MetaNetX MNXR102090

47. Ornithine transport via diffusion (extracellular to periplasm)
   Ornithine [extracellular space] <=> Ornithine [periplasm]
   MetaNetX MNXR102223

48. Phenethylacetaldehyde transport via diffusion (extracellular to periplasm)
   Phenylacetaldehyde [extracellular space] <=> Phenylacetaldehyde [periplasm]
   MetaNetX MNXR102312

49. Phenethylamine transport via diffusion (extracellular to periplasm)
   Phenethylamine [extracellular space] <=> Phenethylamine [periplasm]
   Rhea 29743, 29744; MetaNetX MNXR102462

50. L-phenylalanine transport via diffusion (extracellular to periplasm)
   L-Phenylalanine [extracellular space] <=> L-Phenylalanine [periplasm]
   Rhea 27950, 27951; MetaNetX MNXR102637

51. L-proline transport via diffusion (extracellular to periplasm)
   L-Proline [extracellular space] <=> L-Proline [periplasm]
   MetaNetX MNXR103213

52. Putrescine transport via diffusion (extracellular to periplasm)
   Putrescine [extracellular space] <=> Putrescine [periplasm]
   MetaNetX MNXR103339

53. Raffinose transport transport via diffusion extracellular to periplasm
   Raffinose [extracellular space] <=> Raffinose [periplasm]
   MetaNetX MNXR103418

54. Ribose transport via diffusion (extracellular to periplasm)
   D-Ribose [extracellular space] <=> D-Ribose [periplasm]
   MetaNetX MNXR104036

55. Sulfate transport via diffusion (extracellular to periplasm)
   Sulfate [extracellular space] <=> Sulfate [periplasm]
   Genes: k141_48_21
   Rhea 34983, 34984; MetaNetX MNXR104469

56. Spermidine transport via diffusion (extracellular to periplasm)
   Spermidine [extracellular space] <=> Spermidine [periplasm]
   Rhea 35039, 35040; MetaNetX MNXR104495

57. Sucrose transport transport via diffusion (extracellular to periplasm)
   Sucrose [extracellular space] <=> Sucrose [periplasm]
   MetaNetX MNXR104641

58. Thiamine transport via diffusion (extracellular to periplasm)
   Thiamin [extracellular space] <=> Thiamin [periplasm]
   MetaNetX MNXR131128

59. L-threonine transport via diffusion (extracellular to periplasm)
   L-Threonine [extracellular space] <=> L-Threonine [periplasm]
   Rhea 35019, 35020; MetaNetX MNXR104852

60. Trehalose transport via diffusion (extracellular to periplasm)
   Trehalose [extracellular space] <=> Trehalose [periplasm]
   Rhea 17629, 17630; MetaNetX MNXR104933

61. L-tryptophan transport via diffusion (extracellular to periplasm)
   L-Tryptophan [extracellular space] <=> L-Tryptophan [periplasm]
   MetaNetX MNXR104949

62. L-tyrosine transport via diffusion (extracellular to periplasm)
   L-Tyrosine [extracellular space] <=> L-Tyrosine [periplasm]
   MetaNetX MNXR105002

63. UDP-N-acetyl-D-glucosamine transport via diffusion (extracellular to periplasm)
   UDP-N-acetyl-D-glucosamine [extracellular space] <=> UDP-N-acetyl-D-glucosamine [periplasm]
   MetaNetX MNXR105021

64. Uric acid transport
   Urate [extracellular space] <=> Urate [periplasm]

Subsystem: Transport, Outer Membrane Porin